A KEGG organism pathway
Organism: Streptomyces anulatus (Prokaryotes > Bacteria > Actinomycetota > Streptomyces)
The steps and any description are KEGG's general ones. This genome's genes are matched to them by orthology.
Only part of this genome's gene assignments is listed here.

Reactions
* Nitrite => Ammonia. Ammonia + 3 NAD+ + 2 H2O <=> Nitrite + 3 NADH + 3 H+ (R00787, EC 1.7.1.15). Catalysed by nitrite reductase (NADH) large subunit: nirB (KZO11_10250); nitrite reductase (NADH) small subunit: nirD (KZO11_10255).

Name of this pathway: Nitrogen cycle - Streptomyces anulatus
KEGG pathway sanl01310
Class: Pathway map

This map is essentially the same as map00910 Nitrogen metabolism, but an emphasis here is how chemical compounds are transformed as a biogeochemical cycle and how different microorganisms are involved in specific transformation processes represented by KEGG module M numbers. They include: nitrogen fixation of converting atmospheric nitrogen to ammonia by diazotrophs, such as Rhizobium and Klebsiella, nitrification or oxidation of ammonia to nitrite and nitrate by denitrifying bacteria, such as Nitrosospira, denitrification or reduction of nitrate ultimately to molecular nitrogen by denitrifying bacteria, such as Pseudomonas, dissimilatory nitrate reduction from nitrate to ammonia by many bacteria including Enterobacteria, and annamox or anaerobic ammonium oxidation for conversion of nitrite and ammonium ion directly to molecular nitrogen by certain Planctomycetota. In the nitrogen cycle, eukaryotes are involved only in the energy-consuming assimilatory nitrate reduction. More details of organism groups responsible for each transformation step can be viewed from Taxonomy mapping.
